iND750_with_groups (cnapy-org/metabolic-pathway-maps): Pyruvate Metabolism
Organism: Saccharomyces cerevisiae S288C
9 reactions and 13 genes.

reaction | equation | compartment | EC | gene rule | PMID
HCITSn: Homocitrate synthase | H2O + 2-Oxoglutarate + Acetyl-CoA -> CoA + H+ + 2 Hydroxybutane 1 2 4 tricarboxylate | nucleus | - | LYS20 or LYS21 | -
ACSm: Acetyl CoA synthetase | CoA + ATP + Acetate -> AMP + Acetyl-CoA + Diphosphate | mitochondria | 6.2.1.1 | ACS1 | -
HCITSm: Homocitrate synthase | 2-Oxoglutarate + H2O + Acetyl-CoA -> CoA + H+ + 2 Hydroxybutane 1 2 4 tricarboxylate | mitochondria | - | - | -
PYRDC: Pyruvate decarboxylase | Pyruvate + H+ -> CO2 + Acetaldehyde | cytosol | 4.1.1.1 | PDC6 or PDC5 or PDC1 | -
ALCD2x: Alcohol dehydrogenase (ethanol) | Ethanol + NAD+ <-> H+ + NADH + Acetaldehyde | cytosol | 1.1.1.1, 1.1.1.71 | ADH1 or ADH5 or SFA1 or ADH2 or ADH4 | -
ACOAH: Acetyl-CoA hydrolase | Acetate + H+ + CoA -> Acetyl-CoA + H2O | cytosol | 3.1.2.1 | ACH1 | -
FALDH: Formaldehyde dehydrogenase | Formaldehyde + Reduced glutathione + NAD+ <-> S-Formylglutathione + H+ + NADH | cytosol | 1.1.1.284, 1.2.1.1 | SFA1 | -
ACSp: Acetyl CoA synthetase | CoA + ATP + Acetate -> Diphosphate + Acetyl-CoA + AMP | peroxisome/glyoxysome | 6.2.1.1 | ACS1 | -
ACS: Acetyl-CoA synthetase | Acetate + ATP + CoA -> Acetyl-CoA + Diphosphate + AMP | cytosol | 6.2.1.1 | ACS2 | -

Genes: LYS20, LYS21, ACS1, PDC6, PDC5, PDC1, ACH1, SFA1, ADH1, ADH5, ADH2, ADH4, ACS2